Butanoate metabolism in Homo sapiens
Subsystem of blankName (saracardoso/Metabolic_Models), a genome-scale metabolic model of Homo sapiens. It holds 7 reactions and 18 genes.

1. MAR01436, EC 6.2.1.16
   acetoacetate + ATP + CoA -> acetoacetyl-CoA + AMP + PPi  (cytosol)
   Genes: AACS
   Evidence: PMID 4073493 Closed in the default model.

2. MAR01434, EC 2.3.1.9
   acetoacetyl-CoA + CoA <-> 2 acetyl-CoA  (cytosol)
   Genes: ACAT2
   Evidence: PMID 10064897, 10806397, 1121274, 11330060, 15733928, 1679347, 16927236, 17236799, 1735445, 1979337, 3194209, 6131897, 6378901, 7911016, 8241273

3. MAR03163, EC 1.3.99.3
   butyryl-CoA + FAD -> crotonyl-CoA + FADH2  (mitochondria)
   Genes: ACAD10 or ACADM or ACADS or ACAD8 or ACAD9 or ACADSB or ACAD11
   Evidence: PMID 13295225, 3597357 Closed in the default model.

4. MAR07709, EC 4.2.1.55
   (R)-3-hydroxybutanoyl-CoA <-> crotonyl-CoA + H2O  (mitochondria)
   Genes: ECHDC2

5. MAR04461, EC 1.1.1.30
   (R)-3-hydroxybutanoate + NAD+ <-> acetoacetate + H+ + NADH  (mitochondria)
   Genes: BDH1 or BDH2
   Evidence: PMID 1639787, 3355176, 3705199, 475768, 719045, 7686368, 8608144, 8679568

6. MAR04604, EC 2.3.3.10
   acetoacetyl-CoA + acetyl-CoA + H2O -> CoA + H+ + HMG-CoA  (peroxisome)
   Genes: HMGCS1
   Evidence: PMID 11087424, 11108725, 1358203, 7893153

7. MAR05351, EC 1.1.1.27
   2-hydroxybutyrate + NAD+ <-> 2-oxobutyrate + H+ + NADH  (cytosol)
   Genes: LDHB or UEVLD or LDHC or LDHAL6A or LDHAL6B

Genes: ACAT2, AACS, ACAD10, ACADM, ACADS, ACAD8, ACAD9, ACADSB, ACAD11, BDH1, BDH2, HMGCS1, LDHB, UEVLD, LDHC, LDHAL6A, LDHAL6B, ECHDC2